Tricarboxylic acid cycle and glyoxylate/dicarboxylate metabolism in Homo sapiens
Subsystem of blankName (saracardoso/Metabolic_Models), a genome-scale metabolic model of Homo sapiens. It holds 47 reactions and 53 genes.

1. MAR04111, EC 1.1.1.42
   H+ + oxalosuccinate → AKG + CO2  (cytosol)
   Genes: IDH1 or IDH2
   Evidence: PMID 16489927, 9866202
   KEGG R00268; MetaNetX MNXR105305

2. MAR04112, EC 1.1.1.42
   H+ + oxalosuccinate → AKG + CO2  (mitochondria)
   Genes: IDH1 or IDH2
   Evidence: PMID 16489927, 9866202
   KEGG R00268; MetaNetX MNXR105305

3. MAR04209, EC 1.2.4.2
   AKG + H+ + thiamin-PP → 3-carboxy-1-hydroxypropyl-ThPP + CO2  (mitochondria)
   Genes: OGDH or DHTKD1 or OGDHL
   Evidence: PMID 10676873, 3207422
   KEGG R00621; MetaNetX MNXR105310

4. MAR06413, EC 1.2.4.2
   3-carboxy-1-hydroxypropyl-ThPP + lipoamide → S-succinyldihydrolipoamide + thiamin-PP  (mitochondria)
   Genes: OGDH or DHTKD1 or OGDHL
   Evidence: PMID 10676873
   KEGG R03316; MetaNetX MNXR105357, MNXR108089

5. MAR06414, EC 2.3.1.61
   CoA + S-succinyldihydrolipoamide ⇌ dihydrolipoamide + succinyl-CoA  (mitochondria)
   Genes: DLST
   Evidence: PMID 8076640, 9620315
   KEGG R02570; MetaNetX MNXR107585, MNXR95656

6. MAR03787, EC 2.8.3.5
   acetoacetate + succinyl-CoA → acetoacetyl-CoA + succinate  (mitochondria)
   Genes: OXCT1 or OXCT2
   Evidence: PMID 8751852
   Rhea 25481, 25480; KEGG R00410; MetaNetX MNXR102148 Closed in the default model.

7. MAR04147, EC 6.2.1.4
   CoA + GTP + succinate ⇌ GDP + Pi + succinyl-CoA  (mitochondria)
   Genes: (SUCLG1 and SUCLG2) or (SUCLA2 and SUCLG1)
   Evidence: PMID 2943604, 3422742, 3956747, 9765291
   Rhea 22123, 22120; KEGG R00432; MetaNetX MNXR104637

8. MAR04152, EC 6.2.1.5
   ADP + Pi + succinyl-CoA ⇌ ATP + CoA + succinate  (mitochondria)
   Genes: (SUCLG1 and SUCLG2) or (SUCLA2 and SUCLG1)
   Evidence: PMID 2943604, 3956747, 9765291
   Rhea 17664, 17661; KEGG R00405; MetaNetX MNXR104635

9. MAR04652, EC 1.3.5.1
   fumarate + ubiquinol ⇌ succinate + ubiquinone  (mitochondria)
   Genes: SDHA and SDHB and SDHC and SDHD
   Evidence: PMID 2843227
   KEGG R02164; MetaNetX MNXR107340

10. MAR08743, EC 1.3.5.1
   FADH2 + fumarate ⇌ FAD + succinate  (mitochondria)
   Genes: SDHA and SDHB and SDHC and SDHD
   KEGG R00408; MetaNetX MNXR99636

11. MAR05297, EC 1.2.4.2
   AKG + CoA + NAD+ → CO2 + NADH + succinyl-CoA  (mitochondria)
   Genes: DLD and OGDH and DLST
   Evidence: PMID 18004749, 18206986, 3207422
   KEGG R08549; MetaNetX MNXR95655

12. MAR06411, EC 1.2.4.2
   AKG + H+ + lipoamide → CO2 + S-succinyldihydrolipoamide  (mitochondria)
   Genes: OGDH or DHTKD1 or OGDHL
   Evidence: PMID 10676873
   KEGG R01700; MetaNetX MNXR107130, MNXR95657

13. MAR04113, EC 1.1.1.42
   H+ + oxalosuccinate → AKG + CO2  (peroxisome)
   Genes: IDH1 or IDH2
   Evidence: PMID 16489927, 9866202
   KEGG R00268; MetaNetX MNXR105305

14. MAR04149, EC 2.3.3.8
   ATP + citrate + CoA → acetyl-CoA + ADP + OAA + Pi  (cytosol)
   Genes: ACLY
   Evidence: PMID 1371749, 7417478
   Rhea 21162, 21160; KEGG R00352; MetaNetX MNXR95268 Closed in the default model.

15. MAR04139, EC 1.1.1.37
   H+ + NADH + OAA ⇌ malate + NAD+  (cytosol)
   Genes: MDH1 or MDH1B
   Evidence: PMID 6625603, 7305925
   KEGG R00342; MetaNetX MNXR101439

16. MAR04408, EC 4.2.1.2
   fumarate + H2O ⇌ malate  (cytosol)
   Genes: FH
   Evidence: PMID 7287666
   KEGG R01082; MetaNetX MNXR99705

17. MAR04410, EC 4.2.1.2
   fumarate + H2O ⇌ malate  (mitochondria)
   Genes: FH
   Evidence: PMID 7287666
   KEGG R01082; MetaNetX MNXR99705

18. MAR04141, EC 1.1.1.37
   H+ + NADH + OAA ⇌ malate + NAD+  (mitochondria)
   Genes: MDH2
   Evidence: PMID 6625603, 7305925
   Rhea 21435, 21432; KEGG R00342; MetaNetX MNXR101439

19. MAR04454, EC 4.2.1.3
   citrate ⇌ isocitrate  (cytosol)
   Genes: ACO1 or IREB2
   Evidence: PMID 15263083, 16511074
   KEGG R01324; MetaNetX MNXR95384

20. MAR00710, EC 1.1.1.42
   isocitrate + NADP+ → AKG + CO2 + NADPH  (cytosol)
   Genes: IDH1 or IDH2
   Evidence: PMID 10521434, 15173171
   KEGG R00267; MetaNetX MNXR100781

21. MAR04585, EC 1.1.1.42
   H+ + NADPH + oxalosuccinate ⇌ isocitrate + NADP+  (cytosol)
   Genes: IDH1 or IDH2
   Evidence: PMID 10521434, 16489927, 9866202
   KEGG R01899; MetaNetX MNXR105340

22. MAR04458, EC 4.2.1.3
   cis-aconitate + H2O ⇌ citrate  (mitochondria)
   Genes: ACO2 or ACO1
   Evidence: PMID 15263083, 16511074
   Rhea 10231, 10228; KEGG R01325; MetaNetX MNXR105321, MNXR95386

23. MAR04145, EC 2.3.3.1, 2.3.3.3
   citrate + CoA + H+ ⇌ acetyl-CoA + H2O + OAA  (mitochondria)
   Genes: CS
   Evidence: PMID 12549038
   Rhea 16848, 16845; KEGG R00351; MetaNetX MNXR96920

24. MAR04456, EC 4.2.1.3
   citrate ⇌ isocitrate  (mitochondria)
   Genes: ACO2 or ACO1
   Evidence: PMID 15263083, 16511074
   KEGG R01324; MetaNetX MNXR95384

25. MAR03957, EC 1.1.1.41
   isocitrate + NAD+ → AKG + CO2 + NADH  (mitochondria)
   Genes: IDH3G or IDH3B or IDH3A
   KEGG R00709; MetaNetX MNXR100782

26. MAR03958, EC 1.1.1.42
   isocitrate + NADP+ → AKG + CO2 + NADPH  (mitochondria)
   Genes: IDH1 or IDH2
   KEGG R00267; MetaNetX MNXR100781

27. MAR04586, EC 1.1.1.42
   H+ + NADPH + oxalosuccinate ⇌ isocitrate + NADP+  (mitochondria)
   Genes: IDH1 or IDH2
   Evidence: PMID 10521434, 16489927, 9866202
   KEGG R01899; MetaNetX MNXR105340

28. MAR04588, EC 1.1.1.42
   H+ + NADH + oxalosuccinate ⇌ isocitrate + NAD+  (mitochondria)
   Genes: IDH1 or IDH2
   Evidence: PMID 10521434, 16489927, 18484410, 9866202
   MetaNetX MNXR105341

29. MAR04589, EC 4.2.1.3
   cis-aconitate + H2O ⇌ isocitrate  (mitochondria)
   Genes: ACO2 or ACO1
   Evidence: PMID 15263083, 16511074
   KEGG R01900; MetaNetX MNXR105342, MNXR95387

30. MAR05294, EC 4.1.-.-
   citrate → acetate + OAA  (mitochondria)
   Genes: CLYBL
   Evidence: PMID 11741334
   Rhea 10761, 10760; KEGG R00362; MetaNetX MNXR96731

31. MAR04465, EC 1.1.1.79, 1.1.1.81
   H+ + hydroxypyruvate + NADPH → glycerate + NADP+  (cytosol)
   Genes: GRHPR
   Evidence: PMID 2689175, 4835376, 8120891, 9463747
   KEGG R01392; MetaNetX MNXR100336

32. MAR08781
   ATP + glycerate → 2-phospho-D-glycerate + ADP + H+  (cytosol)
   KEGG R08572; MetaNetX MNXR100329 Closed in the default model.

33. MAR04587, EC 1.1.1.42
   H+ + NADPH + oxalosuccinate ⇌ isocitrate + NADP+  (peroxisome)
   Genes: IDH1 or IDH2
   Evidence: PMID 10521434, 16489927, 9866202
   KEGG R01899; MetaNetX MNXR105340

34. MAR07706, EC 1.1.3.15
   glycolate + O2 → glyoxalate + H2O2  (peroxisome)
   Genes: HAO1 or HAO2
   KEGG R00475; MetaNetX MNXR100338 Closed in the default model.

35. MAR07704, EC 1.1.3.15
   glyoxalate + H2O + O2 → H+ + H2O2 + oxalate  (peroxisome)
   Genes: HAO1 or HAO2
   KEGG R00466; MetaNetX MNXR100305 Closed in the default model.

36. MAR08772, EC 2.7.1.3
   ATP + D-xylulose → ADP + D-xylulose-1-phosphate + H+  (cytosol)
   Genes: KHK
   MetaNetX MNXR100937

37. MAR08773, EC 4.1.2.13
   D-xylulose-1-phosphate ⇌ DHAP + glycolaldehyde  (cytosol)
   Genes: ALDOC or ALDOB or ALDOA or LOC112694756
   KEGG R01785; MetaNetX MNXR99465

38. MAR08775, EC 1.2.1.4, 1.2.1.5
   glycolaldehyde + H2O + NAD+ → glycolate + 2 H+ + NADH  (cytosol)
   Genes: ALDH3B1 or ALDH3A2 or ALDH3A1 or ALDH3B2 or ALDH9A1 or ALDH7A1 or ALDH1A3
   Rhea 20002, 20001; KEGG R01333; MetaNetX MNXR100065

39. MAR08774
   H+ + hydroxypyruvate → CO2 + glycolaldehyde  (cytosol)
   KEGG R01393; MetaNetX MNXR100700 Closed in the default model.

40. MAR08777
   H+ + hydroxypyruvate → CO2 + glycolaldehyde  (mitochondria)
   KEGG R01393; MetaNetX MNXR100700 Closed in the default model.

41. MAR08778, EC 1.2.1.3
   glycolaldehyde + H2O + NAD+ → glycolate + 2 H+ + NADH  (mitochondria)
   Genes: ALDH3A2 or ALDH2 or ALDH1B1 or ALDH9A1 or ALDH7A1
   Rhea 20002, 20001; KEGG R01333; MetaNetX MNXR100064 Closed in the default model.

42. MAR08779
   glyoxalate + H+ + NADPH → glycolate + NADP+  (mitochondria)
   Genes: GRHPR
   KEGG R00465; MetaNetX MNXR100332

43. MAR08780, EC 1.1.1.27
   glyoxalate + H2O + NAD+ → 2 H+ + NADH + oxalate  (cytosol)
   Genes: LDHB or UEVLD or LDHC or LDHAL6A or LDHD or LDHAL6B
   MetaNetX MNXR100304

44. MAR08782, EC 1.1.1.79, 1.1.1.81
   H+ + hydroxypyruvate + NADH → glycerate + NAD+  (cytosol)
   Genes: GRHPR
   KEGG R01388; MetaNetX MNXR100325, MNXR100701

45. Hydroxypyruvate Reductase (NADH) (MAR01453), EC 1.1.1.27
   3 H+ + 2 hydroxypyruvate + NADH → NAD+ + 2 (S)-Glycerate  (cytosol)
   Genes: (LDHB and LDHA) or LDHB or LDHA or LDHC or LDHAL6A or LDHD or LDHAL6B
   Evidence: PMID 14635115, 5635456
   MetaNetX MNXR100701

46. Malate Dehydrogenase, Peroxisomal (MAR08981)
   NAD+ + malate → H+ + NADH + OAA  (peroxisome)
   Evidence: PMID 17173541
   MetaNetX MNXR101439 Closed in the default model.

47. Citrate Lyase (MAR11421), EC 4.1.3.6
   citrate → acetate + OAA  (cytosol)
   Genes: CLYBL
   Evidence: PMID 11741334
   Rhea 10761, 10760; MetaNetX MNXR96731

Genes: IDH1, IDH2, OXCT1, OXCT2, IDH3G, IDH3B, IDH3A, MDH1, MDH1B, MDH2, CS, SUCLG1, SUCLG2, SUCLA2, ACLY, OGDH, DHTKD1, OGDHL, FH, ACO1, IREB2, ACO2, GRHPR, SDHA, SDHB, SDHC, SDHD, CLYBL, DLD, DLST, HAO1, HAO2, KHK, ALDOC, ALDOB, ALDOA, LOC112694756, ALDH3B1, ALDH3A2, ALDH3A1, ALDH3B2, ALDH9A1, ALDH7A1, ALDH1A3, ALDH2, ALDH1B1, LDHB, UEVLD, LDHC, LDHAL6A, LDHD, LDHAL6B, LDHA